Pathway: Ribosome - Rhizobium etli CFN 42
KEGG pathway ret03010
Organism: Rhizobium etli CFN 42 (Prokaryotes > Bacteria > Alphaproteobacteria > Rhizobium)
Genes are placed on KEGG's reference pathway by orthology. The organism may not use every step.
Class: Genetic Information Processing > Translation

Genes:
* rpsA (RHE_CH00097): 30S ribosomal protein S1 [K02945]
* rpsB (RHE_CH01913): 30S ribosomal protein S2 [K02967]
* rpsC (RHE_CH01681): 30S ribosomal protein S3 [K02982]
* rpsD (RHE_CH02312): 30S ribosomal protein S4 [K02986]
* rpsE (RHE_CH01692): 30S ribosomal protein S5 [K02988]
* rpsF (RHE_CH01440): 30S ribosomal protein S6 [K02990]
* rpsG (RHE_CH01671): 30S ribosomal protein S7 [K02992]
* rpsH (RHE_CH01689): 30S ribosomal protein S8 [K02994]
* rpsI (RHE_CH01570): 30S ribosomal protein S9 [K02996]
* rpsJ (RHE_CH01674): 30S ribosomal protein S10 [K02946]
* rpsK (RHE_CH01698): 30S ribosomal protein S11 [K02948]
* rpsL (RHE_CH01670): 30S ribosomal protein S12 [K02950]
* rpsM (RHE_CH01697): 30S ribosomal protein S13 [K02952]
* rpsN (RHE_CH01688): 30S ribosomal protein S14 [K02954]
* rpsO (RHE_CH00112): 30S ribosomal protein S15 [K02956]
* rpsP (RHE_CH03959): 30S ribosomal protein S16 [K02959]
* rpsQ (RHE_CH01684): 30S ribosomal protein S17 [K02961]
* rpsR (RHE_CH01439): 30S ribosomal protein S18 [K02963]
* rpsS (RHE_CH01679): 30S ribosomal protein S19 [K02965]
* rpsUch2 (RHE_CH03607): 30S ribosomal protein S21 [K02970]
* rpsUch1 (RHE_CH01171): 30S ribosomal protein S21 [K02970]
* rpsUc (RHE_PC00208): 30S ribosomal protein S21 [K02970]
* rplA (RHE_CH01664): 50S ribosomal protein L1 [K02863]
* rplB (RHE_CH01678): 50S ribosomal protein L2 [K02886]
* rplC (RHE_CH01675): 50S ribosomal protein L3 [K02906]
* rplD (RHE_CH01676): 50S ribosomal protein L4 [K02926]
* rplE (RHE_CH01687): 50S ribosomal protein L5 [K02931]
* rplF (RHE_CH01690): 50S ribosomal protein L6 [K02933]
* rplL (RHE_CH01666): 50S ribosomal protein L7/L12 [K02935]
* rplI (RHE_CH01437): 50S ribosomal protein L9 [K02939]
* rplJ (RHE_CH01665): 50S ribosomal protein L10 [K02864]
* rplK (RHE_CH01663): 50S ribosomal protein L11 [K02867]
* rplM (RHE_CH01571): 50S ribosomal protein L13 [K02871]
* rplN (RHE_CH01685): 50S ribosomal protein L14 [K02874]
* rplO (RHE_CH01694): 50S ribosomal protein L15 [K02876]
* rplP (RHE_CH01682): 50S ribosomal protein L16 [K02878]
* rplQ (RHE_CH01700): 50S ribosomal protein L17 [K02879]
* rplR (RHE_CH01691): 50S ribosomal protein L18 [K02881]
* rplS (RHE_CH03962): 50S ribosomal protein L19 [K02884]
* rplT (RHE_CH00262): 50S ribosomal protein L20 [K02887]
* rplU (RHE_CH04062): 50S ribosomal protein L21 [K02888]
* rplV (RHE_CH01680): 50S ribosomal protein L22 [K02890]
* rplW (RHE_CH01677): 50S ribosomal protein L23 [K02892]
* rplX (RHE_CH01686): 50S ribosomal protein L24 [K02895]
* rplY (RHE_CH03025): 50S ribosomal protein L25 [K02897]
* rpmA (RHE_CH04063): 50S ribosomal protein L27 [K02899]
* rpmB (RHE_CH03816): 50S ribosomal protein L28 [K02902]
* rpmC (RHE_CH01683): 50S ribosomal protein L29 [K02904]
* rpmD (RHE_CH01693): 50S ribosomal protein L30 [K02907]
* rpmE (RHE_CH03506): 50S ribosomal protein L31 [K02909]
* rpmF (RHE_CH04015): 50S ribosomal protein L32 [K02911]
* rpmG (RHE_CH01634): 50S ribosomal protein L33 [K02913]
* rpmH (RHE_CH00439): 50S ribosomal protein L34 [K02914]
* rpmI (RHE_CH00261): 50S ribosomal protein L35 [K02916]
* RHE_CH03534: 50S ribosomal protein L36 [K02919]
* RHE_CH00059: 16S Ribosomal RNA [K01977]
* RHE_CH03751: 16S Ribosomal RNA [K01977]
* RHE_CH03403: 16S Ribosomal RNA [K01977]
* RHE_CH00062: 23S ribosomal RNA [K01980]
* RHE_CH03748: 23S ribosomal RNA [K01980]
* RHE_CH03400: 23S ribosomal RNA [K01980]
* RHE_CH00063: 5S ribosomal RNA [K01985]
* RHE_CH03747: 5S ribosomal RNA [K01985]
* RHE_CH03399: 5S ribosomal RNA [K01985]
